Escherichia_albertii_Metacyc (JunGeng/Microbiota-D3): ADP-L-glycero-beta-D-manno-heptose biosynthesis
Organism: Escherichia albertii
5 reactions and 5 genes.

- Sedoheptulose7-phosphate -> D-glycero-D-manno-heptose 7-phosphate in the system. D-sedoheptulose 7-phosphate isomerase (EC 5.3.1.28), encoded by lpcA or diaA.
- ATP + D-glycero-D-manno-heptose 7-phosphate -> ADP + D-glycero-beta-D-manno-heptose 1,7-bisphosphate + H+ in the system. heptose 7-phosphate kinase (EC 2.7.1.167), encoded by WP_000869165.1.
- D-glycero-beta-D-manno-heptose 1,7-bisphosphate + H2O -> D-glycero-beta-D-manno-heptose 1-phosphate + phosphate in the system. D-glycero-beta-D-manno-heptose-1,7-bisphosphate 7-phosphatase (EC 3.1.3.82), encoded by WP_044714067.1.
- ATP + D-glycero-beta-D-manno-heptose 1-phosphate + H+ -> ADP-D-glycero-beta-D-manno-heptose + diphosphate in the system. heptose 1-phosphate adenyltransferase (EC 2.7.7.70), encoded by WP_000869165.1.
- ADP-D-glycero-beta-D-manno-heptose -> ADP-L-glycero-beta-D-manno-heptose in the system. ADP-L-glycero-D-mannoheptose 6-epimerase (EC 5.1.3.20), encoded by rfaD.

Genes: WP_044714067.1, WP_000869165.1, lpcA, diaA, rfaD